Pathway: 2-Oxocarboxylic acid metabolism - Fervidobacterium ngatamarikiense
KEGG pathway fng01210
Organism: Fervidobacterium ngatamarikiense (Prokaryotes > Bacteria > Thermotogota > Fervidobacterium)
Derived from the reference map by orthology, which does not show that the pathway is active here.
Only part of this genome's gene assignments is listed here.
Class: Pathway map

2-Oxocarboxylic acids, also called 2-oxo acids and alpha-keto acids, are the most elementary set of metabolites that includes pyruvate (2-oxopropanoate), 2-oxobutanoate, oxaloacetate (2-oxosuccinate) and 2-oxoglutarate. This diagram illustrates the architecture of chain extension and modification reaction modules for 2-oxocarboxylic acids. The chain extension module RM001 is a tricarboxylic pathway where acetyl-CoA derived carbon is used to extend the chain length by one. The chain modification modules RM002 (including RM032) and RM033, together with a reductive amination step (RC00006 or RC00036), generate basic and branched-chain amino acids, respectively. The modification module RM030 is used in the biosynthesis of glucosinolates, a class of plant secondary metabolites, for conversion to oxime followed by addition of thio-glucose moiety. Furthermore, the chain extension from 2-oxoadipate to 2-oxosuberate is followed by coenzyme B biosynthesis in methonogenic archaea.

Reactions:
  3-Methyl-2-oxobutanoic acid <=> L-Valine. L-Valine + 2-Oxoglutarate <=> 3-Methyl-2-oxobutanoic acid + L-Glutamate (R01214, EC 2.6.1.42). Catalysed by branched-chain amino acid aminotransferase: JM64_08295.
  (S)-3-Methyl-2-oxopentanoic acid <=> L-Isoleucine. L-Isoleucine + 2-Oxoglutarate <=> (S)-3-Methyl-2-oxopentanoic acid + L-Glutamate (R02199, EC 2.6.1.42). Catalysed by branched-chain amino acid aminotransferase: JM64_08295.
  L-Aspartate => 4-Phospho-L-aspartate. ATP + L-Aspartate <=> ADP + 4-Phospho-L-aspartate (R00480, EC 2.7.2.4). Catalysed by aspartate kinase: JM64_05640.
  4-Phospho-L-aspartate => L-Aspartate 4-semialdehyde. L-Aspartate 4-semialdehyde + Orthophosphate + NADP+ <=> 4-Phospho-L-aspartate + NADPH + H+ (R02291, EC 1.2.1.11). Catalysed by aspartate-semialdehyde dehydrogenase: JM64_05035.
  2-Oxoglutarate => Succinyl-CoA. 2 Reduced ferredoxin + Succinyl-CoA + CO2 + 2 H+ <=> 2 Oxidized ferredoxin + 2-Oxoglutarate + CoA (R01197, EC 1.2.7.11, 1.2.7.3). Catalysed by 2-oxoglutarate/2-oxoacid ferredoxin oxidoreductase subunit alpha: JM64_05495; 2-oxoglutarate/2-oxoacid ferredoxin oxidoreductase subunit beta: JM64_05075.
  2-Oxoadipate <=> L-2-Aminoadipate. L-2-Aminoadipate + 2-Oxoglutarate <=> 2-Oxoadipate + L-Glutamate (R01939, EC 2.6.1.39). Catalysed by 2-aminoadipate transaminase: JM64_04855.
  Pyruvate => Acetyl-CoA. 2 Reduced ferredoxin + Acetyl-CoA + CO2 + 2 H+ <=> 2 Oxidized ferredoxin + Pyruvate + CoA (R01196, EC 1.2.7.1, 1.2.7.11). Catalysed by pyruvate ferredoxin oxidoreductase alpha subunit: porA (JM64_08840); 2-oxoglutarate/2-oxoacid ferredoxin oxidoreductase subunit alpha: JM64_05495; 2-oxoglutarate/2-oxoacid ferredoxin oxidoreductase subunit beta: JM64_05075.
  2-Oxobutanoate => Propanoyl-CoA. 2 Oxidized ferredoxin + 2-Oxobutanoate + CoA <=> 2 Reduced ferredoxin + Propanoyl-CoA + CO2 + 2 H+ (R01199, EC 1.2.7.1). Catalysed by pyruvate ferredoxin oxidoreductase alpha subunit: porA.
  2-Oxobutanoate <=> (S)-2-Aminobutanoate. (S)-2-Aminobutanoate + 2-Oxoglutarate <=> 2-Oxobutanoate + L-Glutamate (R10991, EC 2.6.1.42). Catalysed by branched-chain amino acid aminotransferase: JM64_08295.
  4-Methyl-2-oxopentanoate <=> L-Leucine. L-Leucine + 2-Oxoglutarate <=> 4-Methyl-2-oxopentanoate + L-Glutamate (R01090, EC 2.6.1.42). Catalysed by branched-chain amino acid aminotransferase: JM64_08295.
  L-Alanine <=> Pyruvate. L-Alanine + Glyoxylate <=> Pyruvate + Glycine (R00369, EC 2.6.1.-). Catalysed by 2-aminoadipate transaminase: JM64_04855.
  Links 2-Oxo-5-methylthiopentanoic acid and Homomethionine. 2-Oxo-5-methylthiopentanoic acid + L-Amino acid <=> Homomethionine + 2-Oxo acid (R08622, EC 2.6.1.-). Catalysed by branched-chain amino acid aminotransferase: JM64_08295.
  Links 2-Oxo-6-methylthiohexanoic acid and Dihomomethionine. 2-Oxo-6-methylthiohexanoic acid + L-Amino acid <=> Dihomomethionine + 2-Oxo acid (R08626, EC 2.6.1.-). Catalysed by branched-chain amino acid aminotransferase: JM64_08295.
